One subsystem of Path2Models BMID000000141772, a genome-scale metabolic model of Escherichia coli O45:K1 (strain S88 / ExPEC): 2 reactions and 4 genes.
The model assigns no subsystems; reactions are grouped by the KEGG pathway of their KEGG reaction, so a group may be only a fragment of its pathway. Arrows are two-way because the pipeline did not curate directions.

- H(+) + NADH(2-) + 1-naphthaldehyde <-> (1-naphthyl)methanol + NAD(+) in the intracellular. 1-hydroxymethylnaphthalene:NAD+ oxidoreductase (EC 1.1.1.1), encoded by ECS88_0356 or ECS88_1308 or ECS88_1572 or ECS88_4006.
- H(+) + NADH(2-) + 2-naphthaldehyde <-> (2-naphthyl)methanol + NAD(+) in the intracellular. (2-naphthyl)methanol:NAD+ oxidoreductase (EC 1.1.1.1, 1.1.1.90), encoded by ECS88_0356 or ECS88_1308 or ECS88_1572 or ECS88_4006.

Subsystem: Naphthalene degradation